# Phospholipid Biosynthesis CL(10:0/16:0/18:1(9Z)/20:1(11Z)) (PW756836)

Organism: Escherichia coli
Category: Metabolic

## Summary
Phospholipids are membrane components in E. coli. The major phospholipids of E. coli are phosphatidylethanolamine, phosphatidylglycerol and cardiolipin. All phospholipids contain sn-glycerol-3-phosphate esterified with fatty acids at the sn-1 and sn-2 positions. The reaction starts from a glycerone phosphate (dihydroxyacetone phosphate) produced in glycolysis. The glycerone phosphate is transformed to a sn-glycerol 3-phosphate (glycerol 3 phosphate) by NADPH driven glycerol-3-phosphate dehydrogenase. Sn-glycerol 3-phosphate is transformed to a 1-acyl-sn-glycerol 3-phosphate(1-oleyl-2-lyso-phosphatidate , 1-palmitoylglycerol 3-phosphate , 1-stearoyl-sn-glycerol 3-phosphate). This can be achieve by a sn-glycerol-3-phosphate 1-0-acyltransferase that interacts either with a long-chain acyl-CoA or with an acyl-[acp]. The 1-acyl-sn-glycerol 3-phosphate is transformed into a 1,2-diacyl-sn-glycerol 3-phosphate through a 1-acylglycerol-3-phosphate O-acyltransferase. This compound is then converted into a CPD-diacylglycerol through a CTP (phosphatidate cytididyltransferase. CPD-diacylglycerol can be transformed either to a L-1-phosphatidylserine or a L-1-phosphatidylglycerol-phosphate through a phosphatidylserine synthase or a phosphatidylglycerophosphate synthase respectively. The L-1-phosphatidylserine transforms into L-1-phosphatidylethanolamine through a phosphatidylserine decarboxylase, o the other hand L-1-phosphatidylglycerol-phosphate gets transformed into a L-1-phosphatidyl-glycerol through a phosphatidylglycerophosphatase. These 2 products combines produce a cardiolipin and a ethanolamine. The L-1 phosphatidyl-glycerol can also interact with cardiolipin synthase resulting in a glycerol and a cardiolipin.

## References
PMID 26443744